Cysteine and methionine metabolism - Streptomyces sp. SAT1
KEGG pathway strt00270
Organism: Streptomyces sp. SAT1 (Prokaryotes > Bacteria > Actinomycetota > Streptomyces)
Projected from a reference pathway through KEGG orthologs, so not all of it need apply to this organism.
Class: Metabolism > Amino acid metabolism

Cysteine and methionine are sulfur-containing amino acids. Cysteine is synthesized from serine through different pathways in different organism groups. In bacteria and plants, cysteine is converted from serine (via acetylserine) by transfer of hydrogen sulfide. In animals, methionine-derived homocysteine is used as sulfur source and its condensation product with serine (cystathionine) is converted to cysteine. Cysteine is metabolized to pyruvate in multiple routes. Methionine is an essential amino acid, which animals cannot synthesize. In bacteria and plants, methionine is synthesized from aspartate. S-Adenosylmethionine (SAM), synthesized from methionine and ATP, is a methyl group donor in many important transfer reactions including DNA methylation for regulation of gene expression. SAM may also be used to regenerate methionine in the methionine salvage pathway.

[Methionine degradation (module M00035, complete in this genome)]
(1) L-Methionine => S-Adenosyl-L-methionine. Orthophosphate + Diphosphate + S-Adenosyl-L-methionine <=> ATP + L-Methionine + H2O (R00177, EC 2.5.1.6). Catalysed by S-adenosylmethionine synthetase: A8713_05005.
(2) S-Adenosyl-L-methionine => S-Adenosyl-L-homocysteine. S-Adenosyl-L-methionine + DNA cytosine <=> S-Adenosyl-L-homocysteine + 5-Methylcytosine in DNA (R04858, EC 2.1.1.37). Catalysed by DNA (cytosine-5)-methyltransferase 1: A8713_11485, A8713_11490, A8713_17235.
(3) S-Adenosyl-L-homocysteine => L-Homocysteine. S-Adenosyl-L-homocysteine + H2O <=> Adenosine + L-Homocysteine (R00192, EC 3.13.2.1). Catalysed by adenosylhomocysteinase: A8713_09665, A8713_12220.
(4) L-Serine + L-Homocysteine => L-Cystathionine. L-Serine + L-Homocysteine <=> L-Cystathionine + H2O (R01290, EC 4.2.1.22). Catalysed by cystathionine beta-synthase: A8713_12490.

[Methionine biosynthesis, aspartate => homoserine => methionine (module M00017, partly present)]
(1) L-Aspartate => 4-Phospho-L-aspartate. ATP + L-Aspartate <=> ADP + 4-Phospho-L-aspartate (R00480, EC 2.7.2.4). Catalysed by aspartate kinase: A8713_16945.
(2) 4-Phospho-L-aspartate => L-Aspartate 4-semialdehyde. L-Aspartate 4-semialdehyde + Orthophosphate + NADP+ <=> 4-Phospho-L-aspartate + NADPH + H+ (R02291, EC 1.2.1.11). Catalysed by aspartate-semialdehyde dehydrogenase: A8713_10465, A8713_16950.
(3) L-Aspartate 4-semialdehyde <=> L-Homoserine. L-Homoserine + NAD+ <=> L-Aspartate 4-semialdehyde + NADH + H+ (R01773, EC 1.1.1.3). Catalysed by homoserine dehydrogenase: A8713_21555. Alternatively: L-Homoserine + NADP+ <=> L-Aspartate 4-semialdehyde + NADPH + H+ (R01775, EC 1.1.1.3). Catalysed by homoserine dehydrogenase: A8713_21555.
(4) L-Homoserine <=> O-Succinyl-L-homoserine. Succinyl-CoA + L-Homoserine <=> CoA + O-Succinyl-L-homoserine (R01777, EC 2.3.1.46). Catalysed by homoserine O-acetyltransferase/O-succinyltransferase: A8713_01120.
(5) O-Succinyl-L-homoserine => L-Cystathionine. O-Succinyl-L-homoserine + L-Cysteine <=> L-Cystathionine + Succinate (R03260, EC 2.5.1.48). Catalysed by cystathionine gamma-synthase: A8713_19840.
(6) From the product of step 3: L-Homoserine => O-Phospho-L-homoserine. ATP + L-Homoserine <=> ADP + O-Phospho-L-homoserine (R01771, EC 2.7.1.39). Catalysed by homoserine kinase: A8713_21565.
(7) O-Phospho-L-homoserine => L-Cystathionine. Reaction R13363. No gene is listed for this step.
(8) L-Cystathionine => L-Homocysteine. Reaction R01286. No gene is listed for this step.
(9) L-Homocysteine => L-Methionine. 5-Methyltetrahydrofolate + L-Homocysteine <=> Tetrahydrofolate + L-Methionine (R00946, EC 2.1.1.13). Catalysed by 5-methyltetrahydrofolate--homocysteine methyltransferase: A8713_05895.

[Further reactions]
- S-Adenosylmethioninamine => 5'-Methylthioadenosine. S-Adenosylmethioninamine + Putrescine <=> 5'-Methylthioadenosine + Spermidine (R01920, EC 2.5.1.16). Catalysed by spermidine synthase: A8713_16740.
- 5'-Methylthioadenosine => 5-Methylthio-D-ribose. 5'-Methylthioadenosine + H2O <=> Adenine + 5-Methylthio-D-ribose (R01401, EC 3.2.2.9). Catalysed by adenosylhomocysteine nucleosidase: A8713_17930.
- 5'-Methylthioadenosine => S-Methyl-5-thio-D-ribose 1-phosphate. 5'-Methylthioadenosine + Orthophosphate <=> Adenine + S-Methyl-5-thio-D-ribose 1-phosphate (R01402, EC 2.4.2.28). Catalysed by 5'-methylthioadenosine phosphorylase: A8713_13070; purine-nucleoside/S-methyl-5'-thioadenosine phosphorylase / adenosine deaminase: A8713_07830.
- S-Methyl-5-thio-D-ribose 1-phosphate <=> S-Methyl-5-thio-D-ribulose 1-phosphate (R04420, EC 5.3.1.23). Catalysed by methylthioribose-1-phosphate isomerase: A8713_12155.
- S-Adenosyl-L-homocysteine => S-Ribosyl-L-homocysteine. S-Adenosyl-L-homocysteine + H2O <=> S-Ribosyl-L-homocysteine + Adenine (R00194, EC 3.2.2.9). Catalysed by adenosylhomocysteine nucleosidase: A8713_17930.
- L-Cystathionine <=> L-Cysteine. L-Cystathionine + H2O <=> L-Cysteine + Ammonia + 2-Oxobutanoate (R01001, EC 4.4.1.1). Catalysed by cystathionine gamma-lyase: A8713_15530.
- O-Acetyl-L-serine + Hydrogen sulfide => L-Cysteine. O-Acetyl-L-serine + Hydrogen sulfide <=> L-Cysteine + Acetate (R00897, EC 2.5.1.47). Catalysed by cysteine synthase: A8713_03385.
- L-Methionine => Methanethiol. L-Methionine + H2O <=> Methanethiol + Ammonia + 2-Oxobutanoate (R00654, EC 4.4.1.11). Catalysed by methionine-gamma-lyase: A8713_04270.
- Methanethiol => L-Methionine. O-Acetyl-L-homoserine + Methanethiol <=> L-Methionine + Acetate (R00651, EC 2.5.1.49). Catalysed by O-acetylhomoserine (thiol)-lyase: A8713_01115.
- L-Homocysteine => L-Methionine. S-Methyl-L-methionine + L-Homocysteine <=> 2 L-Methionine (R11063, EC 2.1.1.10). Catalysed by homocysteine S-methyltransferase: A8713_25505.
- L-Homoserine => O-Acetyl-L-homoserine. Acetyl-CoA + L-Homoserine <=> CoA + O-Acetyl-L-homoserine (R01776, EC 2.3.1.31). Catalysed by homoserine O-acetyltransferase/O-succinyltransferase: A8713_01120.
- O-Acetyl-L-homoserine => L-Homocysteine. O-Acetyl-L-homoserine + Hydrogen sulfide <=> L-Homocysteine + Acetate (R01287, EC 2.5.1.49). Catalysed by O-acetylhomoserine (thiol)-lyase: A8713_01115.
- O-Acetyl-L-homoserine => L-Homocysteine. O-Acetyl-L-homoserine + Thiosulfate + Thioredoxin + H+ <=> L-Homocysteine + Sulfite + Thioredoxin disulfide + Acetate (R02026). Catalysed by cystathionine gamma-synthase: A8713_19840; O-acetylhomoserine (thiol)-lyase: A8713_01115.
- O-Acetyl-L-homoserine => L-Cystathionine. O-Acetyl-L-homoserine + L-Cysteine <=> L-Cystathionine + Acetate (R03217, EC 2.5.1.48). Catalysed by cystathionine gamma-synthase: A8713_19840.
- O-Succinyl-L-homoserine => 2-Oxobutanoate. O-Succinyl-L-homoserine + H2O <=> 2-Oxobutanoate + Succinate + Ammonia (R00999, EC 2.5.1.48). Catalysed by cystathionine gamma-synthase: A8713_19840.
- 2-Oxobutanoate <=> (S)-2-Aminobutanoate. (S)-2-Aminobutanoate + 2-Oxoglutarate <=> 2-Oxobutanoate + L-Glutamate (R10991, EC 2.6.1.42). Catalysed by branched-chain amino acid aminotransferase: A8713_05340, A8713_16910, A8713_22420.
- (S)-2-Aminobutanoate => gamma-L-Glutamyl-L-2-aminobutyrate. ATP + L-Glutamate + (S)-2-Aminobutanoate <=> ADP + Orthophosphate + gamma-L-Glutamyl-L-2-aminobutyrate (R10993, EC 6.3.2.2). Catalysed by glutamate---cysteine ligase: A8713_28680.
- O-Succinyl-L-homoserine => L-Homocysteine. O-Succinyl-L-homoserine + Hydrogen sulfide <=> L-Homocysteine + Succinate (R01288, EC 2.5.1.48). Catalysed by cystathionine gamma-synthase: A8713_19840.
- L-Cysteine <=> Pyruvate. L-Cysteine + H2O <=> Hydrogen sulfide + Pyruvate + Ammonia (R00782, EC 4.4.1.1). Catalysed by cystathionine gamma-lyase: A8713_15530.
- 3-Sulfino-L-alanine => 3-Sulfinylpyruvate. 3-Sulfino-L-alanine + 2-Oxoglutarate <=> 3-Sulfinylpyruvate + L-Glutamate (R02619, EC 2.6.1.1). Catalysed by aspartate aminotransferase: A8713_18515.
- Mercaptopyruvate => Pyruvate. Mercaptopyruvate + Thioredoxin <=> Hydrogen sulfide + Pyruvate + Thioredoxin disulfide (R03105, EC 2.8.1.2). Catalysed by thiosulfate/3-mercaptopyruvate sulfurtransferase: A8713_14360, A8713_24320.
- L-Cysteine <=> Mercaptopyruvate. L-Cysteine + 2-Oxoglutarate <=> Mercaptopyruvate + Glutamate (R00896, EC 2.6.1.1). Catalysed by aspartate aminotransferase: A8713_18515.
- L-Cysteate <=> 3-Sulfopyruvate. L-Cysteate + 2-Oxoglutarate <=> 3-Sulfopyruvate + L-Glutamate (R02433, EC 2.6.1.1). Catalysed by aspartate aminotransferase: A8713_18515.
- L-Cystine => Thiocysteine. L-Cystine + H2O <=> Pyruvate + Ammonia + Thiocysteine (R02408, EC 4.4.1.1). Catalysed by cystathionine gamma-lyase: A8713_15530.
- L-Serine => Dehydroalanine. L-Serine <=> Dehydroalanine + H2O (R00590, EC 4.3.1.17). Catalysed by L-serine dehydratase: A8713_22130.
- O-Phospho-L-serine <=> 3-Phosphonooxypyruvate. O-Phospho-L-serine + 2-Oxoglutarate <=> 3-Phosphonooxypyruvate + L-Glutamate (R04173, EC 2.6.1.52). Catalysed by phosphoserine aminotransferase: A8713_13590.
- 3-Phosphonooxypyruvate <=> 3-Phospho-D-glycerate. 3-Phospho-D-glycerate + NAD+ <=> 3-Phosphonooxypyruvate + NADH + H+ (R01513, EC 1.1.1.95). Catalysed by D-3-phosphoglycerate dehydrogenase / 2-oxoglutarate reductase: A8713_22375.
- O-Phospho-L-serine => L-Cysteine. O-Phospho-L-serine + Hydrogen sulfide <=> L-Cysteine + Orthophosphate (R07274, EC 2.5.1.47). Catalysed by cysteine synthase: A8713_03385.
- (2R)-3-Sulfolactate <=> 3-Sulfopyruvate. (2R)-3-Sulfolactate + NAD+ <=> 3-Sulfopyruvate + NADH + H+ (R07136, EC 1.1.1.37). Catalysed by malate dehydrogenase: A8713_19320.

[Compounds on the reference map, across all species]
S-Adenosyl-L-methionine; S-Adenosyl-L-homocysteine; Pyruvate; L-Alanine; L-Aspartate; Glutathione; Sulfate; L-Serine; L-Methionine; Sulfite; L-Cysteine; 2-Oxobutanoate; L-Homocysteine; 5'-Methylthioadenosine; 3-Phospho-D-glycerate; L-Homoserine; Hydrogen sulfide; Methanethiol; L-Aspartate 4-semialdehyde; L-Cystine; L-Cysteate; 3-Sulfino-L-alanine; D-Cysteine; Mercaptopyruvate; O-Acetyl-L-serine; O-Phospho-L-serine; O-Acetyl-L-homoserine; O-Phospho-L-homoserine; O-Succinyl-L-homoserine; S-Adenosylmethioninamine; 4-Methylthio-2-oxobutanoic acid; 1-Aminocyclopropane-1-carboxylate; L-Homocystine; Thiocysteine; Dehydroalanine; L-Cystathionine; (S)-2-Aminobutanoate; L-Methionine S-oxide; 4-Phospho-L-aspartate; 5-Methylthio-D-ribose; N-Formylmethionine; 3-Phosphonooxypyruvate; S-Inosyl-L-homocysteine; S-Ribosyl-L-homocysteine; S-Methyl-5-thio-D-ribose 1-phosphate; S-Methyl-5-thio-D-ribulose 1-phosphate; Nicotianamine; Aminoacyl-L-methionine; S-Glutathionyl-L-cysteine; 3-Sulfinylpyruvate; 3-Sulfopyruvate; 3-Mercaptolactate; S-Sulfo-L-cysteine; Ethylene; 3-(Methylthio)propanoate; Sulfur dioxide; 1-Deoxy-D-xylulose 5-phosphate; HSO3-; (S)-3-Sulfolactate; (2R)-3-Sulfolactate; 1,2-Dihydroxy-5-(methylthio)pent-1-en-3-one; 2,3-Diketo-5-methylthiopentyl-1-phosphate; 2-Hydroxy-3-keto-5-methylthiopentenyl-1-phosphate; N-Acyl-L-homoserine lactone; 5'-S-Methyl-5'-thioinosine; gamma-L-Glutamyl-L-2-aminobutyrate; Ophthalmate; S-Methyl-1-thio-D-xylulose 5-phosphate

[Modules complete in this genome]
- Methionine degradation (M00035)
- Cysteine biosynthesis, homocysteine + serine => cysteine (M00338)

[Related pathways]
- Glycolysis / Gluconeogenesis; Alanine, aspartate and glutamate metabolism; Glycine, serine and threonine metabolism; Valine, leucine and isoleucine biosynthesis; Taurine and hypotaurine metabolism; Glutathione metabolism; Pyruvate metabolism; Propanoate metabolism; Pantothenate and CoA biosynthesis; Terpenoid backbone biosynthesis; Sulfur metabolism
